Amino acid metabolism: Valine, Leucine and Isoleucine in an organism or community that the file does not name
Subsystem of iDT1294 (zoey-rw/soil_microbe_GEMs), a genome-scale metabolic model of an organism or community that the file does not name. It holds 35 reactions and 31 genes.

- L-Threonine => 2-Oxobutanoate + Ammonium in the unknown. L-threonine deaminase (EC 4.3.1.19), encoded by RPE_RS07385.
- 2-Oxobutanoate + 2-(alpha-Hydroxyethyl)thiamine diphosphate => (S)-2-Aceto-2-hydroxybutanoate + Thiamine diphosphate in the unknown. 2-aceto-2-hydroxybutanoate synthase (step 2), encoded by RPE_RS24890 and RPE_RS10970.
- (S)-2-Aceto-2-hydroxybutanoate => (R)-3-Hydroxy-3-methyl-2-oxopentanoate in the unknown. Ketol-acid reductoisomerase, encoded by RPE_RS11005.
- (R)-3-Hydroxy-3-methyl-2-oxopentanoate + H+ + NADPH => (R)-2,3-Dihydroxy-3-methylpentanoate + NADP+ in the unknown. Ketol-acid reductoisomerase, (R)-2,3-Dihydroxy-3-methylpentanoate forming, encoded by RPE_RS11005.
- (R)-2,3-Dihydroxy-3-methylpentanoate => H2O + (S)-3-Methyl-2-oxopentanoate in the unknown. Dihydroxy-acid dehydratase (2,3-dihydroxy-3-methylpentanoate) (EC 4.2.1.9), encoded by RPE_RS21815.
- 2-Oxoglutarate + L-Isoleucine <=> L-Glutamate + (S)-3-Methyl-2-oxopentanoate in the unknown. Isoleucine transaminase (EC 2.6.1.42), encoded by RPE_RS07165.
- L-Glutamate + 4-Methyl-2-oxopentanoate => L-Leucine + 2-Oxoglutarate in the unknown. Leucine transaminase (irreversible) (EC 2.6.1.42, 2.6.1.6, 2.6.1.67), encoded by RPE_RS07165.
- L-Valine + 2-Oxoglutarate <=> L-Glutamate + 3-Methyl-2-oxobutanoate in the unknown. Valine transaminase (EC 2.6.1.42, 2.6.1.6), encoded by RPE_RS07165.
- L-Alanine + 3-Methyl-2-oxobutanoate => Pyruvate + L-Valine in the unknown. Valine-pyruvate aminotransferase (EC 2.6.1.66), encoded by RPE_RS14970.
- Pyruvate + H+ + Thiamine diphosphate => CO2 + 2-(alpha-Hydroxyethyl)thiamine diphosphate in the unknown. Acetolactate synthase (step 1), encoded by RPE_RS10970 and RPE_RS10980.
- Pyruvate + 2-(alpha-Hydroxyethyl)thiamine diphosphate => (S)-2-Acetolactate + Thiamine diphosphate in the unknown. Acetolactate synthase (step 2), encoded by RPE_RS10980 and RPE_RS10970.
- (S)-2-Acetolactate + H+ + NADPH => (R)-2,3-Dihydroxy-3-methylbutanoate + NADP+ in the unknown. Ketol-acid reductoisomerase (2,3-dihydroxy-3-methylbutanoate) (EC 1.1.1.383, 1.1.1.86), encoded by RPE_RS11005.
- (R)-2,3-Dihydroxy-3-methylbutanoate => H2O + 3-Methyl-2-oxobutanoate in the unknown. Dihydroxy-acid dehydratase (2,3-dihydroxy-3-methylbutanoate) (EC 4.2.1.9), encoded by RPE_RS21815.
- H2O + Acetyl-CoA + 3-Methyl-2-oxobutanoate => CoA + H+ + 3-Carboxy-3-hydroxy-4-methylpentanoate in the unknown. 2-isopropylmalate synthase (EC 2.3.3.13), encoded by RPE_RS11075.
- 3-Carboxy-3-hydroxy-4-methylpentanoate => H2O + 2-Isopropylmaleate in the unknown. 2-isopropylmalate hydratase (EC 4.2.1.33), encoded by RPE_RS01610 and RPE_RS01670.
- H2O + 2-Isopropylmaleate => 3-Carboxy-2-hydroxy-4-methylpentanoate in the unknown. 3-isopropylmalate dehydratase (EC 4.2.1.33), encoded by RPE_RS01610 and RPE_RS01670.
- 3-Carboxy-2-hydroxy-4-methylpentanoate + NAD+ => 3-Carboxy-4-methyl-2-oxopentanoate + NADH + H+ in the unknown. 3-isopropylmalate dehydrogenase (EC 1.1.1.85), encoded by RPE_RS02405.
- 3-Carboxy-4-methyl-2-oxopentanoate + H+ => CO2 + 4-Methyl-2-oxopentanoate in the unknown. 2-Oxo-4-methyl-3-carboxypentanoate decarboxylation (EC 1.1.1.85), no gene assigned.
- Pyruvate + H2O + Acetyl-CoA => CoA + H+ + Citramalate in the unknown. Citramalate synthase, encoded by RPE_RS10045.
- Citramalate <=> Citraconate + H2O in the unknown. Citramalate dehydratase, encoded by RPE_RS01610 and RPE_RS01670.
- Citraconate + H2O <=> D-erythro-3-Methylmalate in the unknown. 3-methylmalate hydratase (EC 4.2.1.35), encoded by RPE_RS01610 and RPE_RS01670.
- D-erythro-3-Methylmalate + NAD+ => CO2 + NADH + 2-Oxobutanoate in the unknown. D-erythro-3-methylmalate: NAD oxidoreductase, encoded by RPE_RS02385.
- Pyruvate + H+ + 2-Oxobutanoate => CO2 + (S)-2-Aceto-2-hydroxybutanoate in the unknown. 2-aceto-2-hydroxybutanoate synthase (EC 2.2.1.6), encoded by RPE_RS10980.
- H+ + (S)-2-Aceto-2-hydroxybutanoate + NADPH => (R)-2,3-Dihydroxy-3-methylpentanoate + NADP+ in the unknown. Ketol-acid reductoisomerase (2-Acetolactate) (EC 1.1.1.86), encoded by RPE_RS11005.
- 2 Pyruvate + H+ => (S)-2-Acetolactate + CO2 in the unknown. Acetolactate synthase (EC 2.2.1.6), encoded by RPE_RS10970 and RPE_RS10980.
- O2 + 2 Isobutyryl-CoA => 2 H2O + 2 2-Methylprop-2-enoyl-CoA in the unknown. Acyl CoA dehydrogenase  isobutyryl CoA (EC 1.3.99.2), encoded by RPE_RS11970.
- H2O + 2-Methylprop-2-enoyl-CoA => (S)-3-Hydroxyisobutyryl-CoA in the unknown. 3-hydroxyacyl-CoA dehydratase (3-hydroxyisobutyryl-CoA) (mitochondria) (EC 4.2.1.17), encoded by RPE_RS00605 or RPE_RS03070 or RPE_RS08975 or RPE_RS11320.
- H2O + (S)-3-Hydroxyisobutyryl-CoA => CoA + H+ + 3-Hydroxy-2-methylpropanoate in the unknown. 3-hydroxyisobutyryl-CoA hydrolase (EC 3.1.2.4), encoded by RPE_RS11975.
- NAD+ + 3-Hydroxy-2-methylpropanoate => NADH + H+ + (S)-Methylmalonate semialdehyde in the unknown. 3-hydroxyisobutyrate dehydrogenase (EC 1.1.1.35), encoded by RPE_RS19125.
- CoA + NAD+ + (S)-Methylmalonate semialdehyde => CO2 + NADH + Propanoyl-CoA in the unknown. (S)-Methylmalonate semialdehyde:NAD+ oxidoreductase (CoA-propanoylating) (EC 1.2.1.27), encoded by RPE_RS11955.
- H2O + Trans-2-Methylbut-2-enoyl-CoA <=> (S)-3-Hydroxy-2-methylbutyryl-CoA in the unknown. 2 Methylprop 2 enoyl CoA  2 Methylbut 2 enoyl CoA (EC 4.2.1.17), encoded by RPE_RS19020.
- NAD+ + (S)-3-Hydroxy-2-methylbutyryl-CoA <=> NADH + H+ + 2-Methyl-3-acetoacetyl-CoA in the unknown. 3 hydroxyacyl CoA dehydrogenase  2 Methylacetoacetyl CoA (EC 1.1.1.178, 1.1.1.35), encoded by RPE_RS06055 or RPE_RS16160.
- CoA + 2-Methyl-3-acetoacetyl-CoA => Acetyl-CoA + Propanoyl-CoA in the unknown. 2-Methylacetyl-CoA thiolase (EC 2.3.1.16, 2.3.1.9), encoded by RPE_RS00845 or RPE_RS01250 or RPE_RS03365 or RPE_RS18895 or RPE_RS19135 or RPE_RS20975.
- FAD + Isovaleryl-CoA => FADH2 + 3-Methylbut-2-enoyl-CoA in the unknown. 3-Methylbutanoyl-CoA:(acceptor) 2,3-oxidoreductase (EC 1.3.8.4, 1.3.8.7, 1.3.99.10), no gene assigned.
- Bicarbonate + ATP + 3-Methylbut-2-enoyl-CoA => Phosphate + ADP + H+ + 3-Methylglutaconyl-CoA in the unknown. Methylcrotonoyl-CoA carboxylase (EC 6.4.1.4), no gene assigned.

Genes: RPE_RS14970, RPE_RS10970, RPE_RS10980, RPE_RS21815, RPE_RS11075, RPE_RS01610, RPE_RS01670, RPE_RS11005, RPE_RS02405, RPE_RS10045, RPE_RS07165, RPE_RS02385, RPE_RS24890, RPE_RS19125, RPE_RS07385, RPE_RS11975, RPE_RS11970, RPE_RS19020, RPE_RS00605, RPE_RS03070, RPE_RS08975, RPE_RS11320, RPE_RS06055, RPE_RS16160, RPE_RS00845, RPE_RS01250, RPE_RS03365, RPE_RS18895, RPE_RS19135, RPE_RS20975, RPE_RS11955